Pathway: Biosynthesis of cofactors - Rothia terrae
KEGG pathway rter01240
Organism: Rothia terrae (Prokaryotes > Bacteria > Actinomycetota > Rothia)
Projected from a reference pathway through KEGG orthologs, so not all of it need apply to this organism.
Class: Pathway map

## Coenzyme A biosynthesis, pantothenate => CoA (module M00120, complete in this genome)
(1) Pantothenate => D-4'-Phosphopantothenate. ATP + Pantothenate <=> ADP + D-4'-Phosphopantothenate (R03018, EC 2.7.1.33). Catalysed by type I pantothenate kinase: IDM49_03455.
(2) D-4'-Phosphopantothenate => (R)-4'-Phosphopantothenoyl-L-cysteine. CTP + D-4'-Phosphopantothenate + L-Cysteine <=> CMP + Diphosphate + (R)-4'-Phosphopantothenoyl-L-cysteine (R04231, EC 6.3.2.5). Catalysed by phosphopantothenoylcysteine decarboxylase / phosphopantothenate---cysteine ligase: coaBC (IDM49_06160).
(3) (R)-4'-Phosphopantothenoyl-L-cysteine => Pantetheine 4'-phosphate. (R)-4'-Phosphopantothenoyl-L-cysteine <=> Pantetheine 4'-phosphate + CO2 (R03269, EC 4.1.1.36). Catalysed by phosphopantothenoylcysteine decarboxylase / phosphopantothenate---cysteine ligase: coaBC.
(4) Pantetheine 4'-phosphate => Dephospho-CoA. ATP + Pantetheine 4'-phosphate <=> Diphosphate + Dephospho-CoA (R03035, EC 2.7.7.3). Catalysed by pantetheine-phosphate adenylyltransferase: coaD (IDM49_05015).
(5) Dephospho-CoA => CoA. ATP + Dephospho-CoA <=> ADP + CoA (R00130, EC 2.7.1.24). Catalysed by dephospho-CoA kinase: IDM49_06825.

## Adenine ribonucleotide biosynthesis, IMP => ADP,ATP (module M00049, complete in this genome)
(1) IMP => N6-(1,2-Dicarboxyethyl)-AMP. GTP + IMP + L-Aspartate <=> GDP + Orthophosphate + N6-(1,2-Dicarboxyethyl)-AMP (R01135, EC 6.3.4.4). Catalysed by adenylosuccinate synthase: IDM49_10550.
(2) N6-(1,2-Dicarboxyethyl)-AMP => AMP. N6-(1,2-Dicarboxyethyl)-AMP <=> Fumarate + AMP (R01083, EC 4.3.2.2). Catalysed by adenylosuccinate lyase: purB (IDM49_01890).
(3) AMP => ADP. ATP + AMP <=> 2 ADP (R00127, EC 2.7.4.3). Catalysed by adenylate kinase: IDM49_03370.
(4) ADP => ATP. ATP + NDP <=> ADP + Nucleoside triphosphate (R00331, EC 2.7.4.6). Catalysed by nucleoside-diphosphate kinase: ndk (IDM49_05480).

## C1-unit interconversion, prokaryotes (module M00140, complete in this genome)
(1) Tetrahydrofolate => 5,10-Methylenetetrahydrofolate. 5,10-Methylenetetrahydrofolate + Glycine + H2O <=> Tetrahydrofolate + L-Serine (R00945, EC 2.1.2.1). Catalysed by glycine hydroxymethyltransferase: IDM49_09235.
(2) 5,10-Methylenetetrahydrofolate <=> 5,10-Methenyltetrahydrofolate. 5,10-Methylenetetrahydrofolate + NADP+ <=> 5,10-Methenyltetrahydrofolate + NADPH (R01220, EC 1.5.1.5). Catalysed by methylenetetrahydrofolate dehydrogenase (NADP+) / methenyltetrahydrofolate cyclohydrolase: IDM49_09230.
(3) 5,10-Methenyltetrahydrofolate <=> 10-Formyltetrahydrofolate. 5,10-Methenyltetrahydrofolate + H2O <=> 10-Formyltetrahydrofolate + H+ (R01655, EC 3.5.4.9). Catalysed by methylenetetrahydrofolate dehydrogenase (NADP+) / methenyltetrahydrofolate cyclohydrolase: IDM49_09230.
(4) 10-Formyltetrahydrofolate => Tetrahydrofolate. Tetrahydrofolate + Formate + ATP <=> ADP + Orthophosphate + 10-Formyltetrahydrofolate (R00943, EC 6.3.4.3). Catalysed by formate--tetrahydrofolate ligase: IDM49_06760.

## Lipoic acid biosynthesis, plants and bacteria, octanoyl-ACP => dihydrolipoyl-E2/H (module M00881, complete in this genome)
(1) Octanoyl-[acp] => [Lipoyl-carrier protein E2]-N6-octanoyl-L-lysine. Octanoyl-[acp] + Lipoyl-carrier protein E2 <=> [Lipoyl-carrier protein E2]-N6-octanoyl-L-lysine + Acyl-carrier protein (R12427, EC 2.3.1.181). Catalysed by lipoyl(octanoyl) transferase: lipB (IDM49_07395).
(2) [Lipoyl-carrier protein E2]-N6-octanoyl-L-lysine => Enzyme N6-(dihydrolipoyl)lysine. [Lipoyl-carrier protein E2]-N6-octanoyl-L-lysine + [Fe-S] cluster scaffold protein carrying a [4Fe-4S]2+ cluster + 2 S-Adenosyl-L-methionine + 2 Reduced [2Fe-2S] ferredoxin + 8 H+ <=> Enzyme N6-(dihydrolipoyl)lysine + [Fe-S] cluster scaffold protein + 2 Hydrogen sulfide + 4 Fe2+ + 2 L-Methionine + 2 5'-Deoxyadenosine + 2 Oxidized [2Fe-2S] ferredoxin (R12423, EC 2.8.1.8). Catalysed by lipoyl synthase: lipA (IDM49_07400).
(3) From the substrate of step 1: Octanoyl-[acp] => [Glycine cleavage system H]-N6-octanoyl-L-lysine. Octanoyl-[acp] + Glycine cleavage system H <=> [Glycine cleavage system H]-N6-octanoyl-L-lysine + Acyl-carrier protein (R12428, EC 2.3.1.181). Catalysed by lipoyl(octanoyl) transferase: lipB.
(4) [Glycine cleavage system H]-N6-octanoyl-L-lysine => Dihydrolipoylprotein. [Glycine cleavage system H]-N6-octanoyl-L-lysine + [Fe-S] cluster scaffold protein carrying a [4Fe-4S]2+ cluster + 2 S-Adenosyl-L-methionine + 2 Reduced [2Fe-2S] ferredoxin + 8 H+ <=> Dihydrolipoylprotein + [Fe-S] cluster scaffold protein + 2 Hydrogen sulfide + 4 Fe2+ + 2 L-Methionine + 2 5'-Deoxyadenosine + 2 Oxidized [2Fe-2S] ferredoxin (R12424, EC 2.8.1.8). Catalysed by lipoyl synthase: lipA.

## Heme biosynthesis, plants and bacteria, glutamate => heme (module M00121, partly present)
(1) L-Glutamate => L-Glutamyl-tRNA(Glu). tRNA(Glu) + L-Glutamate + ATP <=> L-Glutamyl-tRNA(Glu) + Diphosphate + AMP (R05578, EC 6.1.1.17). Catalysed by glutamyl-tRNA synthetase: gluQRS (IDM49_02735), IDM49_04910.
(2) L-Glutamyl-tRNA(Glu) => (S)-4-Amino-5-oxopentanoate. L-Glutamyl-tRNA(Glu) + NADPH + H+ <=> (S)-4-Amino-5-oxopentanoate + tRNA(Glu) + NADP+ (R04109, EC 1.2.1.70). Catalysed by glutamyl-tRNA reductase: IDM49_04090.
(3) (S)-4-Amino-5-oxopentanoate => 5-Aminolevulinate. 5-Aminolevulinate <=> (S)-4-Amino-5-oxopentanoate (R02272, EC 5.4.3.8). Catalysed by glutamate-1-semialdehyde 2,1-aminomutase: hemL (IDM49_04130).
(4) 5-Aminolevulinate => Porphobilinogen. 2 5-Aminolevulinate <=> Porphobilinogen + 2 H2O (R00036, EC 4.2.1.24). Catalysed by porphobilinogen synthase: hemB (IDM49_04125).
(5) Porphobilinogen => Hydroxymethylbilane. 4 Porphobilinogen + H2O <=> Hydroxymethylbilane + 4 Ammonia (R00084, EC 2.5.1.61). Catalysed by hydroxymethylbilane synthase: hemC (IDM49_04115).
(6) Hydroxymethylbilane => Uroporphyrinogen III. Hydroxymethylbilane <=> Uroporphyrinogen III + H2O (R03165, EC 4.2.1.75). Catalysed by uroporphyrinogen-III synthase: IDM49_04120, IDM49_11160.
(7) Uroporphyrinogen III => Coproporphyrinogen III. Uroporphyrinogen III <=> Coproporphyrinogen III + 4 CO2 (R03197, EC 4.1.1.37). Catalysed by uroporphyrinogen decarboxylase: hemE (IDM49_04095).
(8) Coproporphyrinogen III => Protoporphyrinogen IX. Reaction R03220 or R06895. No gene is listed for this step.
(9) Protoporphyrinogen IX => Protoporphyrin. Protoporphyrinogen IX + 3 Oxygen <=> Protoporphyrin + 3 Hydrogen peroxide (R03222, EC 1.3.3.4). Catalysed by protoporphyrinogen/coproporphyrinogen III oxidase: hemG (IDM49_04100).
(10) Protoporphyrin => Heme. Protoporphyrin + Fe2+ <=> Heme + 2 H+ (R00310, EC 4.98.1.1). Catalysed by protoporphyrin/coproporphyrin ferrochelatase: IDM49_04110.

## Riboflavin biosynthesis, plants and bacteria, GTP => riboflavin/FMN/FAD (module M00125, partly present)
(1) GTP => 2,5-Diamino-6-(5-phospho-D-ribosylamino)pyrimidin-4(3H)-one. GTP + 4 H2O <=> Formate + 2,5-Diamino-6-(5-phospho-D-ribosylamino)pyrimidin-4(3H)-one + 2 Orthophosphate (R00425, EC 3.5.4.25). Catalysed by GTP cyclohydrolase II: IDM49_07065.
(2) 2,5-Diamino-6-(5-phospho-D-ribosylamino)pyrimidin-4(3H)-one => 5-Amino-6-(5'-phosphoribosylamino)uracil. 2,5-Diamino-6-(5-phospho-D-ribosylamino)pyrimidin-4(3H)-one + H2O <=> 5-Amino-6-(5'-phosphoribosylamino)uracil + Ammonia (R03459, EC 3.5.4.26). Catalysed by diaminohydroxyphosphoribosylaminopyrimidine deaminase / 5-amino-6-(5-phosphoribosylamino)uracil reductase: ribD (IDM49_07075).
(3) 5-Amino-6-(5'-phosphoribosylamino)uracil => 5-Amino-6-(5'-phospho-D-ribitylamino)uracil. 5-Amino-6-(5'-phospho-D-ribitylamino)uracil + NADP+ <=> 5-Amino-6-(5'-phosphoribosylamino)uracil + NADPH + H+ (R03458, EC 1.1.1.193). Catalysed by diaminohydroxyphosphoribosylaminopyrimidine deaminase / 5-amino-6-(5-phosphoribosylamino)uracil reductase: ribD.
(4) 5-Amino-6-(5'-phospho-D-ribitylamino)uracil => 5-Amino-6-(1-D-ribitylamino)uracil. 5-Amino-6-(5'-phospho-D-ribitylamino)uracil + H2O <=> 5-Amino-6-(1-D-ribitylamino)uracil + Orthophosphate (R07280, EC 3.1.3.104). Catalysed by FMN hydrolase / 5-amino-6-(5-phospho-D-ribitylamino)uracil phosphatase: IDM49_09095.
(5) New starting compound: D-Ribulose 5-phosphate => L-3,4-Dihydroxybutan-2-one 4-phosphate. D-Ribulose 5-phosphate <=> L-3,4-Dihydroxybutan-2-one 4-phosphate + Formate (R07281, EC 4.1.99.12). Catalysed by 3,4-dihydroxy 2-butanone 4-phosphate synthase: ribB (IDM49_07070).
(6) 5-Amino-6-(1-D-ribitylamino)uracil + L-3,4-Dihydroxybutan-2-one 4-phosphate => 6,7-Dimethyl-8-(D-ribityl)lumazine. 5-Amino-6-(1-D-ribitylamino)uracil + L-3,4-Dihydroxybutan-2-one 4-phosphate <=> 6,7-Dimethyl-8-(D-ribityl)lumazine + 2 H2O + Orthophosphate (R04457, EC 2.5.1.78). Catalysed by 6,7-dimethyl-8-ribityllumazine synthase: IDM49_07060.
(7) 6,7-Dimethyl-8-(D-ribityl)lumazine => Riboflavin. Reaction R00066. No gene is listed for this step.
(8) Riboflavin => FMN. ATP + Riboflavin <=> ADP + FMN (R00549, EC 2.7.1.26). Catalysed by riboflavin kinase / FMN adenylyltransferase: IDM49_08310.
(9) FMN => FAD. ATP + FMN <=> Diphosphate + FAD (R00161, EC 2.7.7.2). Catalysed by riboflavin kinase / FMN adenylyltransferase: IDM49_08310.

## Heme biosynthesis, bacteria, glutamyl-tRNA => coproporphyrin III => heme (module M00926, partly present)
(1) L-Glutamyl-tRNA(Glu) => (S)-4-Amino-5-oxopentanoate. Reaction R04109 (IDM49_04090), as in step 2 of module M00121.
(2) (S)-4-Amino-5-oxopentanoate => 5-Aminolevulinate. Reaction R02272 (hemL), as in step 3 of module M00121.
(3) 5-Aminolevulinate => Porphobilinogen. Reaction R00036 (hemB), as in step 4 of module M00121.
(4) Porphobilinogen => Hydroxymethylbilane. Reaction R00084 (hemC), as in step 5 of module M00121.
(5) Hydroxymethylbilane => Uroporphyrinogen III. Reaction R03165 (IDM49_04120, IDM49_11160), as in step 6 of module M00121.
(6) Uroporphyrinogen III => Coproporphyrinogen III. Reaction R03197 (hemE), as in step 7 of module M00121.
(7) Coproporphyrinogen III => Coproporphyrin III. Coproporphyrinogen III + 3 Oxygen <=> Coproporphyrin III + 3 Hydrogen peroxide (R04178, EC 1.3.3.15). Catalysed by protoporphyrinogen/coproporphyrinogen III oxidase: hemG.
(8) Coproporphyrin III => Fe-coproporphyrin III. Fe-coproporphyrin III + 2 H+ <=> Coproporphyrin III + Fe2+ (R11329, EC 4.99.1.9). Catalysed by protoporphyrin/coproporphyrin ferrochelatase: IDM49_04110.
(9) Fe-coproporphyrin III => Heme. Reaction R11522. No gene is listed for this step.

## Siroheme biosynthesis, glutamyl-tRNA => siroheme (module M00846, partly present)
(1) L-Glutamyl-tRNA(Glu) => (S)-4-Amino-5-oxopentanoate. Reaction R04109 (IDM49_04090), as in step 2 of module M00121.
(2) (S)-4-Amino-5-oxopentanoate => 5-Aminolevulinate. Reaction R02272 (hemL), as in step 3 of module M00121.
(3) 5-Aminolevulinate => Porphobilinogen. Reaction R00036 (hemB), as in step 4 of module M00121.
(4) Porphobilinogen => Hydroxymethylbilane. Reaction R00084 (hemC), as in step 5 of module M00121.
(5) Hydroxymethylbilane => Uroporphyrinogen III. Reaction R03165 (IDM49_04120, IDM49_11160), as in step 6 of module M00121.
(6) Uroporphyrinogen III => Precorrin 2. 2 S-Adenosyl-L-methionine + Uroporphyrinogen III <=> 2 S-Adenosyl-L-homocysteine + Precorrin 2 (R03194, EC 2.1.1.107). Catalysed by uroporphyrin-III C-methyltransferase: cobA (IDM49_05430).
(7) Precorrin 2 => Sirohydrochlorin. Precorrin 2 + NAD+ <=> Sirohydrochlorin + NADH + H+ (R03947, EC 1.3.1.76). Catalysed by precorrin-2 dehydrogenase: IDM49_05450.
(8) Sirohydrochlorin => Siroheme. Reaction R02864. No gene is listed for this step.

## De novo pyrimidine biosynthesis, glutamine (+ PRPP) => UMP (module M00051, partly present)
(1) L-Glutamine => Carbamoyl phosphate. 2 ATP + L-Glutamine + HCO3- + H2O <=> 2 ADP + Orthophosphate + L-Glutamate + Carbamoyl phosphate (R00575, EC 6.3.5.5). Catalysed by carbamoyl-phosphate synthase large subunit: carB (IDM49_06135); carbamoyl-phosphate synthase small subunit: carA (IDM49_06130).
(2) Carbamoyl phosphate => N-Carbamoyl-L-aspartate. Carbamoyl phosphate + L-Aspartate <=> Orthophosphate + N-Carbamoyl-L-aspartate (R01397, EC 2.1.3.2). Catalysed by aspartate carbamoyltransferase catalytic subunit: IDM49_06115.
(3) N-Carbamoyl-L-aspartate => (S)-Dihydroorotate. (S)-Dihydroorotate + H2O <=> N-Carbamoyl-L-aspartate (R01993, EC 3.5.2.3). Catalysed by dihydroorotase: IDM49_06120.
(4) (S)-Dihydroorotate => Orotate. (S)-Dihydroorotate + Quinone <=> Orotate + Hydroquinone (R01868, EC 1.3.5.2). Catalysed by dihydroorotate dehydrogenase: IDM49_06300.
(5) Orotate + 5-Phospho-alpha-D-ribose 1-diphosphate => Orotidine 5'-phosphate. Orotidine 5'-phosphate + Diphosphate <=> Orotate + 5-Phospho-alpha-D-ribose 1-diphosphate (R01870, EC 2.4.2.10). Catalysed by orotate phosphoribosyltransferase: IDM49_01290.
(6) Orotidine 5'-phosphate => UMP. Orotidine 5'-phosphate <=> UMP + CO2 (R00965, EC 4.1.1.23). Catalysed by orotidine-5'-phosphate decarboxylase: pyrF (IDM49_06140).

## Menaquinone biosynthesis, chorismate (+ polyprenyl-PP) => menaquinol (module M00116, partly present)
(1) Chorismate <=> Isochorismate. Reaction R01717. No gene is listed for this step.
(2) Isochorismate => 2-Succinyl-5-enolpyruvyl-6-hydroxy-3-cyclohexene-1-carboxylate. Isochorismate + 2-Oxoglutarate <=> 2-Succinyl-5-enolpyruvyl-6-hydroxy-3-cyclohexene-1-carboxylate + CO2 (R08165, EC 2.2.1.9). Catalysed by 2-succinyl-5-enolpyruvyl-6-hydroxy-3-cyclohexene-1-carboxylate synthase: menD (IDM49_02755).
(3) 2-Succinyl-5-enolpyruvyl-6-hydroxy-3-cyclohexene-1-carboxylate => (1R,6R)-6-Hydroxy-2-succinylcyclohexa-2,4-diene-1-carboxylate. Reaction R08166. No gene is listed for this step.
(4) (1R,6R)-6-Hydroxy-2-succinylcyclohexa-2,4-diene-1-carboxylate => 2-Succinylbenzoate. 2-Succinylbenzoate + H2O <=> (1R,6R)-6-Hydroxy-2-succinylcyclohexa-2,4-diene-1-carboxylate (R04031, EC 4.2.1.113). Catalysed by o-succinylbenzoate synthase: IDM49_02750.
(5) 2-Succinylbenzoate => 2-Succinylbenzoyl-CoA. ATP + 2-Succinylbenzoate + CoA <=> AMP + Diphosphate + 2-Succinylbenzoyl-CoA (R04030, EC 6.2.1.26). Catalysed by o-succinylbenzoate---CoA ligase: IDM49_02700.
(6) 2-Succinylbenzoyl-CoA => 1,4-Dihydroxy-2-naphthoyl-CoA. 2-Succinylbenzoyl-CoA <=> 1,4-Dihydroxy-2-naphthoyl-CoA + H2O (R07263, EC 4.1.3.36). Catalysed by naphthoate synthase: IDM49_02720.
(7) 1,4-Dihydroxy-2-naphthoyl-CoA => 1,4-Dihydroxy-2-naphthoate. Reaction R07262. No gene is listed for this step.
(8) 1,4-Dihydroxy-2-naphthoate + all-trans-Polyprenyl diphosphate => Demethylmenaquinol. all-trans-Polyprenyl diphosphate + 1,4-Dihydroxy-2-naphthoate <=> Demethylmenaquinol + Diphosphate + CO2 (R10757, EC 2.5.1.74). Catalysed by 1,4-dihydroxy-2-naphthoate polyprenyltransferase: IDM49_02695.
(9) Demethylmenaquinol => Menaquinol. Demethylmenaquinol + S-Adenosyl-L-methionine <=> Menaquinol + S-Adenosyl-L-homocysteine (R09736, EC 2.1.1.163). Catalysed by demethylmenaquinone methyltransferase / 2-methoxy-6-polyprenyl-1,4-benzoquinol methylase: IDM49_02765.

## Biotin biosynthesis, pimeloyl-ACP/CoA => biotin (module M00123, partly present)
(1) Pimeloyl-[acyl-carrier protein] => 8-Amino-7-oxononanoate. Pimeloyl-[acyl-carrier protein] + L-Alanine <=> 8-Amino-7-oxononanoate + Acyl-carrier protein + CO2 (R10124, EC 2.3.1.47). Catalysed by 8-amino-7-oxononanoate synthase: IDM49_07095.
(2) New starting compound: Pimeloyl-CoA => 8-Amino-7-oxononanoate. Pimeloyl-CoA + L-Alanine <=> 8-Amino-7-oxononanoate + CoA + CO2 (R03210, EC 2.3.1.47). Catalysed by 8-amino-7-oxononanoate synthase: IDM49_07095.
(3) 8-Amino-7-oxononanoate => 7,8-Diaminononanoate. Reaction R03231. No gene is listed for this step.
(4) 7,8-Diaminononanoate => Dethiobiotin. ATP + 7,8-Diaminononanoate + CO2 <=> ADP + Orthophosphate + Dethiobiotin (R03182, EC 6.3.3.3). Catalysed by dethiobiotin synthetase: IDM49_07090.
(5) Dethiobiotin => Biotin. Dethiobiotin + Sulfur donor + 2 S-Adenosyl-L-methionine + 2 e- + 2 H+ <=> Biotin + 2 L-Methionine + 2 5'-Deoxyadenosine (R01078, EC 2.8.1.6). Catalysed by biotin synthase: bioB (IDM49_00300).

## Molybdenum cofactor biosynthesis, GTP => molybdenum cofactor (module M00880, partly present)
(1) GTP => (8S)-3',8-Cyclo-7,8-dihydroguanosine 5'-triphosphate. GTP + S-Adenosyl-L-methionine + Reduced acceptor <=> (8S)-3',8-Cyclo-7,8-dihydroguanosine 5'-triphosphate + 5'-Deoxyadenosine + L-Methionine + Acceptor (R09394, EC 4.1.99.22). Catalysed by GTP 3',8-cyclase: moaA (IDM49_03105).
(2) (8S)-3',8-Cyclo-7,8-dihydroguanosine 5'-triphosphate => Precursor Z. (8S)-3',8-Cyclo-7,8-dihydroguanosine 5'-triphosphate + H2O <=> Precursor Z + Diphosphate (R11372, EC 4.6.1.17). Catalysed by cyclic pyranopterin monophosphate synthase: moaC (IDM49_03125).
(3) Precursor Z => Molybdopterin. Precursor Z + 2 Thiocarboxy-[sulfur-carrier protein] <=> Molybdopterin + 2 Sulfur-carrier protein (R09395, EC 2.8.1.12). Catalysed by molybdopterin synthase catalytic subunit: IDM49_03135.
(4) Molybdopterin => Adenylated molybdopterin. Reaction R09726. No gene is listed for this step.
(5) Adenylated molybdopterin => Molybdoenzyme molybdenum cofactor. Adenylated molybdopterin + Molybdate <=> Molybdoenzyme molybdenum cofactor + AMP + H2O (R09735, EC 2.10.1.1). Catalysed by molybdopterin molybdotransferase: IDM49_03090, IDM49_03120.

## Pyrimidine ribonucleotide biosynthesis, UMP => UDP/UTP,CDP/CTP (module M00052, partly present)
(1) UMP <=> UDP. ATP + UMP <=> ADP + UDP (R00158, EC 2.7.4.22). Catalysed by uridylate kinase: IDM49_08455.
(2) UDP <=> UTP. ATP + UDP <=> ADP + UTP (R00156, EC 2.7.4.6). Catalysed by nucleoside-diphosphate kinase: ndk.
(3) UTP => CTP. Reaction R00571 or R00573. No gene is listed for this step.
(4) CTP <=> CDP. ATP + CDP <=> ADP + CTP (R00570, EC 2.7.4.6). Catalysed by nucleoside-diphosphate kinase: ndk.

## Pantothenate biosynthesis, valine/L-aspartate => pantothenate (module M00119, partly present)
(1) L-Valine <=> 3-Methyl-2-oxobutanoic acid. L-Valine + 2-Oxoglutarate <=> 3-Methyl-2-oxobutanoic acid + L-Glutamate (R01214, EC 2.6.1.42). Catalysed by branched-chain amino acid aminotransferase: IDM49_04900.
(2) 3-Methyl-2-oxobutanoic acid => 2-Dehydropantoate. 5,10-Methylenetetrahydrofolate + 3-Methyl-2-oxobutanoic acid + H2O <=> Tetrahydrofolate + 2-Dehydropantoate (R01226, EC 2.1.2.11). Catalysed by 3-methyl-2-oxobutanoate hydroxymethyltransferase: panB (IDM49_07435).
(3) 2-Dehydropantoate => (R)-Pantoate. Reaction R02472. No gene is listed for this step.
(4) New starting compound: L-Aspartate => beta-Alanine. Reaction R00489. No gene is listed for this step.
(5) (R)-Pantoate + beta-Alanine => Pantothenate. ATP + (R)-Pantoate + beta-Alanine <=> AMP + Diphosphate + Pantothenate (R02473, EC 6.3.2.1). Catalysed by pantoate--beta-alanine ligase: IDM49_01545.

## Thiamine biosynthesis, archaea, AIR (+ NAD+) => TMP/TPP (module M00896, partly present)
(1) Glycine + NAD+ => ADP-5-ethyl-4-methylthiazole-2-carboxylate. Reaction R12026. No gene is listed for this step.
(2) ADP-5-ethyl-4-methylthiazole-2-carboxylate => 2-(2-Carboxy-4-methylthiazol-5-yl)ethyl phosphate. Reaction R10711. No gene is listed for this step.
(3) New starting compound: Aminoimidazole ribotide => 4-Amino-2-methyl-5-(phosphooxymethyl)pyrimidine. Reaction R03472. No gene is listed for this step.
(4) 4-Amino-2-methyl-5-(phosphooxymethyl)pyrimidine => 4-Amino-5-hydroxymethyl-2-methylpyrimidine diphosphate. ATP + 4-Amino-2-methyl-5-(phosphooxymethyl)pyrimidine <=> ADP + 4-Amino-5-hydroxymethyl-2-methylpyrimidine diphosphate (R04509, EC 2.7.4.7). Catalysed by hydroxymethylpyrimidine/phosphomethylpyrimidine kinase: IDM49_03775.
(5) 4-Amino-5-hydroxymethyl-2-methylpyrimidine diphosphate + 2-(2-Carboxy-4-methylthiazol-5-yl)ethyl phosphate => Thiamin monophosphate. 4-Amino-5-hydroxymethyl-2-methylpyrimidine diphosphate + 2-(2-Carboxy-4-methylthiazol-5-yl)ethyl phosphate <=> Thiamin monophosphate + Diphosphate + CO2 (R10712, EC 2.5.1.3). Catalysed by thiamine-phosphate pyrophosphorylase: IDM49_03770.
(6) Thiamin monophosphate => Thiamin diphosphate. ATP + Thiamin monophosphate <=> ADP + Thiamin diphosphate (R00617, EC 2.7.4.16). Catalysed by thiamine-monophosphate kinase: thiL (IDM49_04985).

## Further reactions
* Malonyl-[acp] methyl ester => 3-Ketoglutaryl-[acp] methyl ester. Malonyl-[acp] methyl ester + Malonyl-[acyl-carrier protein] <=> 3-Ketoglutaryl-[acp] methyl ester + CO2 + Acyl-carrier protein (R10115, EC 2.3.1.179). Catalysed by 3-oxoacyl-[acyl-carrier-protein] synthase II: fabF (IDM49_05180).
* 3-Ketoglutaryl-[acp] methyl ester => 3-Hydroxyglutaryl-[acp] methyl ester. 3-Ketoglutaryl-[acp] methyl ester + NADPH + H+ <=> 3-Hydroxyglutaryl-[acp] methyl ester + NADP+ (R10116, EC 1.1.1.100). Catalysed by 3-oxoacyl-[acyl-carrier protein] reductase: IDM49_06515, IDM49_06520, IDM49_11110.
* Glutaryl-[acp] methyl ester => 3-Ketopimeloyl-[acp] methyl ester. Glutaryl-[acp] methyl ester + Malonyl-[acyl-carrier protein] <=> 3-Ketopimeloyl-[acp] methyl ester + CO2 + Acyl-carrier protein (R10119, EC 2.3.1.179). Catalysed by 3-oxoacyl-[acyl-carrier-protein] synthase II: fabF.
* 3-Ketopimeloyl-[acp] methyl ester => 3-Hydroxypimeloyl-[acp] methyl ester. 3-Ketopimeloyl-[acp] methyl ester + NADPH + H+ <=> 3-Hydroxypimeloyl-[acp] methyl ester + NADP+ (R10120, EC 1.1.1.100). Catalysed by 3-oxoacyl-[acyl-carrier protein] reductase: IDM49_06515, IDM49_06520, IDM49_11110.
* 2-Methoxy-6-all-trans-polyprenyl-1,4-benzoquinol => 5-Methoxy-2-methyl-3-(all-trans-polyprenyl)benzene-1,4-diol. S-Adenosyl-L-methionine + 2-Methoxy-6-all-trans-polyprenyl-1,4-benzoquinol <=> S-Adenosyl-L-homocysteine + 5-Methoxy-2-methyl-3-(all-trans-polyprenyl)benzene-1,4-diol (R09737, EC 2.1.1.201). Catalysed by demethylmenaquinone methyltransferase / 2-methoxy-6-polyprenyl-1,4-benzoquinol methylase: IDM49_02765.
* Nicotinate D-ribonucleotide => Deamino-NAD+. ATP + Nicotinate D-ribonucleotide <=> Diphosphate + Deamino-NAD+ (R03005, EC 2.7.7.18). Catalysed by nicotinate-nucleotide adenylyltransferase: IDM49_05525.
* Deamino-NAD+ => NAD+. ATP + Deamino-NAD+ + Ammonia <=> AMP + Diphosphate + NAD+ (R00189, EC 6.3.1.5). Catalysed by NAD+ synthase: nadE (IDM49_10575).
* D-Fructose 6-phosphate => D-Mannose 6-phosphate. D-Mannose 6-phosphate <=> D-Fructose 6-phosphate (R00772, EC 5.3.1.8). Catalysed by mannose-6-phosphate isomerase: manA (IDM49_09855).
* 7,8-Dihydroneopterin => 6-(Hydroxymethyl)-7,8-dihydropterin. 7,8-Dihydroneopterin <=> Glycolaldehyde + 6-(Hydroxymethyl)-7,8-dihydropterin (R03504, EC 4.1.2.25). Catalysed by 7,8-dihydroneopterin aldolase/epimerase/oxygenase: folB (IDM49_01515).
* 6-(Hydroxymethyl)-7,8-dihydropterin => Dihydropteroate. 6-(Hydroxymethyl)-7,8-dihydropterin + 4-Aminobenzoate <=> Dihydropteroate + H2O (R03066, EC 2.5.1.15). Catalysed by dihydropteroate synthase: folP (IDM49_01510).
* 6-Hydroxymethyl-7,8-dihydropterin diphosphate => Dihydropteroate. 6-Hydroxymethyl-7,8-dihydropterin diphosphate + 4-Aminobenzoate <=> Diphosphate + Dihydropteroate (R03067, EC 2.5.1.15). Catalysed by dihydropteroate synthase: folP.
* Dihydropteroate => Dihydrofolate. ATP + Dihydropteroate + L-Glutamate <=> ADP + Orthophosphate + Dihydrofolate (R02237, EC 6.3.2.12, 6.3.2.17). Catalysed by dihydrofolate synthase / folylpolyglutamate synthase: IDM49_05460.
* Dihydrofolate <=> Tetrahydrofolate. Tetrahydrofolate + NAD+ <=> Dihydrofolate + NADH + H+ (R00936, EC 1.5.1.3). Catalysed by dihydrofolate reductase: IDM49_02950.
* Dihydrofolate <=> Tetrahydrofolate. Tetrahydrofolate + NADP+ <=> Dihydrofolate + NADPH + H+ (R00939, EC 1.5.1.3). Catalysed by dihydrofolate reductase: IDM49_02950.
* D-Glucose 1-phosphate => UDP-glucose. UTP + D-Glucose 1-phosphate <=> Diphosphate + UDP-glucose (R00289, EC 2.7.7.9). Catalysed by UTP--glucose-1-phosphate uridylyltransferase: galU (IDM49_03620).
* 2-Oxo-3-hydroxy-4-phosphobutanoate <=> O-Phospho-4-hydroxy-L-threonine. O-Phospho-4-hydroxy-L-threonine + 2-Oxoglutarate <=> 2-Oxo-3-hydroxy-4-phosphobutanoate + L-Glutamate (R05085, EC 2.6.1.52). Catalysed by phosphoserine aminotransferase: IDM49_02150.
* 8-Amino-7-(carboxyamino)nonanoate => Dethiobiotin. 8-Amino-7-(carboxyamino)nonanoate + ATP <=> Dethiobiotin + ADP + Orthophosphate (R12934, EC 6.3.3.3). Catalysed by dethiobiotin synthetase: IDM49_07090.
* Dihydrolipoylprotein => Enzyme N6-(dihydrolipoyl)lysine. Dihydrolipoylprotein + Lipoyl-carrier protein E2 <=> Glycine cleavage system H + Enzyme N6-(dihydrolipoyl)lysine (R12432, EC 2.3.1.204). Catalysed by lipoyl-[GcvH]:protein N-lipoyltransferase: IDM49_05895.
* D-Ribose 5-phosphate + D-Glyceraldehyde 3-phosphate + L-Glutamine => Pyridoxal phosphate. D-Ribose 5-phosphate + D-Glyceraldehyde 3-phosphate + L-Glutamine <=> Pyridoxal phosphate + L-Glutamate + 3 H2O + Orthophosphate (R10089, EC 4.3.3.6). Catalysed by pyridoxal 5'-phosphate synthase pdxS subunit: pdxS (IDM49_00685); pyridoxal 5'-phosphate synthase pdxT subunit: pdxT (IDM49_00680).
* Chorismate => 4-Amino-4-deoxychorismate. Chorismate + L-Glutamine <=> 4-Amino-4-deoxychorismate + L-Glutamate (R01716, EC 2.6.1.85). Catalysed by para-aminobenzoate synthetase component II: IDM49_11025.
* 4-Amino-4-deoxychorismate => 4-Aminobenzoate. 4-Amino-4-deoxychorismate <=> 4-Aminobenzoate + Pyruvate (R05553, EC 4.1.3.38). Catalysed by 4-amino-4-deoxychorismate lyase: IDM49_09475.
* Phylloquinone => Phylloquinol. Phylloquinone + NADH + H+ <=> Phylloquinol + NAD+ (R03816, EC 1.6.5.2). Catalysed by NAD(P)H dehydrogenase (quinone): IDM49_10730.
* Heme => Heme O. Heme + H2O + trans,trans-Farnesyl diphosphate <=> Heme O + Diphosphate (R07411, EC 2.5.1.141). Catalysed by heme o synthase: IDM49_06665.
* Heme O => Heme A. Heme O + H2O + 2 Acceptor <=> Heme A + 2 Reduced acceptor (R07412, EC 1.17.99.9). Catalysed by heme a synthase: IDM49_06645.
* GTP => 7,8-Dihydroneopterin 3'-triphosphate. GTP + H2O <=> 7,8-Dihydroneopterin 3'-triphosphate + Formate (R00424, EC 3.5.4.16). Catalysed by GTP cyclohydrolase IA: folE (IDM49_01505).
* 4-Methyl-5-(2-phosphooxyethyl)thiazole + 4-Amino-5-hydroxymethyl-2-methylpyrimidine diphosphate => Thiamin monophosphate. 4-Amino-5-hydroxymethyl-2-methylpyrimidine diphosphate + 4-Methyl-5-(2-phosphooxyethyl)thiazole <=> Diphosphate + Thiamin monophosphate (R03223, EC 2.5.1.3). Catalysed by thiamine-phosphate pyrophosphorylase: IDM49_03770.
* Menaquinone => Menaquinol. Menaquinone + H+ + NADH <=> Menaquinol + NAD+ (R02964, EC 1.6.5.2). Catalysed by NAD(P)H dehydrogenase (quinone): IDM49_10730.
* NAD+ => NADP+. ATP + NAD+ <=> ADP + NADP+ (R00104, EC 2.7.1.23). Catalysed by NAD+ kinase: IDM49_07925.
* Dihydrofolate <=> Folate. Dihydrofolate + NAD+ <=> Folate + NADH + H+ (R02235, EC 1.5.1.3). Catalysed by dihydrofolate reductase: IDM49_02950.
* Folate => Tetrahydrofolate. Tetrahydrofolate + 2 NAD+ <=> Folate + 2 NADH + 2 H+ (R00937, EC 1.5.1.3). Catalysed by dihydrofolate reductase: IDM49_02950.
* Tetrahydrofolate <=> THF-L-glutamate. ATP + Tetrahydrofolate + L-Glutamate <=> ADP + Orthophosphate + THF-L-glutamate (R00942, EC 6.3.2.17). Catalysed by dihydrofolate synthase / folylpolyglutamate synthase: IDM49_05460.
* Folate => Tetrahydrofolate. Tetrahydrofolate + 2 NADP+ <=> Folate + 2 NADPH + 2 H+ (R00940, EC 1.5.1.3). Catalysed by dihydrofolate reductase: IDM49_02950.
* Dihydrofolate <=> Folate. Dihydrofolate + NADP+ <=> Folate + NADPH + H+ (R02236, EC 1.5.1.3). Catalysed by dihydrofolate reductase: IDM49_02950.
* 4-Amino-5-hydroxymethyl-2-methylpyrimidine => 4-Amino-2-methyl-5-(phosphooxymethyl)pyrimidine. ATP + 4-Amino-5-hydroxymethyl-2-methylpyrimidine <=> ADP + 4-Amino-2-methyl-5-(phosphooxymethyl)pyrimidine (R03471, EC 2.7.1.49). Catalysed by hydroxymethylpyrimidine/phosphomethylpyrimidine kinase: IDM49_03775.
* 5-(2-Hydroxyethyl)-4-methylthiazole => 4-Methyl-5-(2-phosphooxyethyl)thiazole. ATP + 5-(2-Hydroxyethyl)-4-methylthiazole <=> ADP + 4-Methyl-5-(2-phosphooxyethyl)thiazole (R04448, EC 2.7.1.50). Catalysed by hydroxyethylthiazole kinase: thiM (IDM49_03765).
* Enzyme N6-(dihydrolipoyl)lysine <=> Enzyme N6-(lipoyl)lysine. Enzyme N6-(dihydrolipoyl)lysine + NAD+ <=> Enzyme N6-(lipoyl)lysine + NADH + H+ (R07618, EC 1.8.1.4). Catalysed by dihydrolipoyl dehydrogenase: lpdA (IDM49_07375).
* Pyridoxal <=> Pyridoxal phosphate. ATP + Pyridoxal <=> ADP + Pyridoxal phosphate (R00174, EC 2.7.1.35). Catalysed by pyridoxine kinase: pdxY (IDM49_05375).
* L-Methionine => S-Adenosyl-L-methionine. Orthophosphate + Diphosphate + S-Adenosyl-L-methionine <=> ATP + L-Methionine + H2O (R00177, EC 2.5.1.6). Catalysed by S-adenosylmethionine synthetase: IDM49_06165.
* Nicotinamide => Nicotinate. Nicotinamide + H2O <=> Nicotinate + Ammonia (R01268, EC 3.5.1.19). Catalysed by nicotinamidase/pyrazinamidase: IDM49_04735.
* Nicotinate => Nicotinate D-ribonucleotide. Nicotinate D-ribonucleotide + Diphosphate + ADP + Orthophosphate <=> Nicotinate + 5-Phospho-alpha-D-ribose 1-diphosphate + ATP + H2O + H+ (R01724, EC 6.3.4.21). Catalysed by nicotinate phosphoribosyltransferase: IDM49_04740.
* Pyridoxine <=> Pyridoxine phosphate. ATP + Pyridoxine <=> ADP + Pyridoxine phosphate (R01909, EC 2.7.1.35). Catalysed by pyridoxine kinase: pdxY.
* L-Cysteine => [Enzyme]-S-sulfanylcysteine. [Enzyme]-cysteine + L-Cysteine <=> [Enzyme]-S-sulfanylcysteine + L-Alanine (R07460, EC 2.8.1.7). Catalysed by cysteine desulfurase: IDM49_04245.
* Octanoic acid => [Lipoyl-carrier protein E2]-N6-octanoyl-L-lysine. ATP + Octanoic acid + Lipoyl-carrier protein E2 <=> [Lipoyl-carrier protein E2]-N6-octanoyl-L-lysine + AMP + Diphosphate (R12429, EC 6.3.1.20). Catalysed by lipoate---protein ligase: IDM49_03795.
* 7,8-Dihydrobiopterin => Tetrahydrobiopterin. Tetrahydrobiopterin + NADP+ <=> 7,8-Dihydrobiopterin + NADPH + H+ (R11765, EC 1.5.1.3). Catalysed by dihydrofolate reductase: IDM49_02950.
* THF-polyglutamate <=> THF-polyglutamate. ATP + THF-polyglutamate(n) + L-Glutamate <=> ADP + Orthophosphate + THF-polyglutamate(n+1) (R04241, EC 6.3.2.17). Catalysed by dihydrofolate synthase / folylpolyglutamate synthase: IDM49_05460.

## Other genes on the map
* folK (IDM49_01520): 2-amino-4-hydroxy-6-hydroxymethyldihydropteridine diphosphokinase [K00950; EC 2.7.6.3]

## Modules complete in this genome
* Adenine ribonucleotide biosynthesis, IMP => ADP,ATP (M00049)
* C1-unit interconversion, prokaryotes (M00140)
* Coenzyme A biosynthesis, pantothenate => CoA (M00120)
* Lipoic acid biosynthesis, plants and bacteria, octanoyl-ACP => dihydrolipoyl-E2/H (M00881)
* Pyridoxal phosphate biosynthesis, R5P + glyceraldehyde-3P + glutamine => pyridoxal-P (M00916)
